Aminobenzoate degradation in Bartonella tribocorum (strain CIP 105476 / IBS 506)
Subsystem of Path2Models BMID000000140298, a genome-scale metabolic model of Bartonella tribocorum (strain CIP 105476 / IBS 506). It holds 2 reactions and 1 gene.
The model assigns no subsystems; reactions are grouped by the KEGG pathway of their KEGG reaction, so a group may be only a fragment of its pathway. Arrows are two-way because the pipeline did not curate directions.

reaction | equation | compartment | EC | gene rule | PMID
R07833 | CoA + 3-hydroxy-5- oxohexanoyl-CoA <-> acetyl-CoA(4-) + (S)-3-hydroxybutanoyl-CoA(4-) | intracellular | 2.3.1.- | Btr_1577 | -
(S)-3-Hydroxybutanoyl-CoA hydro-lyase | H2O + crotonoyl-CoA(4-) <-> (S)-3-hydroxybutanoyl-CoA(4-) | intracellular | 4.2.1.-, 4.2.1.116, 4.2.1.17, 4.2.1.55 | - | -